Arginine and proline metabolism in an organism or community that the file does not name
Subsystem of iSyn706 (extrevaro/CYANICA), a genome-scale metabolic model of an organism or community that the file does not name. It holds 26 reactions.

1. adenosylmethionine decarboxylase, EC 4.1.1.50
   H+ + S-Adenosyl-L-methionine → CO2 + S-Adenosylmethioninamine  (cytoplasm)

2. spermidine synthase, EC 2.5.1.16
   S-Adenosylmethioninamine + Putrescine → H+ + Spermidine + 5-Methylthioadenosine  (cytoplasm)

3. amidase, EC 3.5.1.4
   H2O + 4-Guanidinobutanamide → Ammonium + 4-Guanidinobutanoate  (cytoplasm)

4. arginine decarboxylase, EC 4.1.1.19
   H+ + L-Arginine → CO2 + Agmatine  (cytoplasm)

5. agmatinase, EC 3.5.3.11
   H2O + Agmatine → Putrescine + Urea  (cytoplasm)

6. Arginyl-tRNA synthetase, EC 6.1.1.19
   ATP + L-Arginine + tRNA(Arg) → Diphosphate + AMP + L-Arginyl-tRNA(Arg)  (cytoplasm)

7. glycine hydroxymethyltransferase, reversible, EC 2.1.2.1
   5,6,7,8-Tetrahydrofolate + L-Serine ⇌ H2O + Glycine + 5,10-Methylenetetrahydrofolate  (cytoplasm)

8. Glycine Cleavage System, EC 1.4.4.2, 1.8.1.4, 2.1.2.10
   5,6,7,8-Tetrahydrofolate + NAD+ + Glycine → CO2 + NADH + Ammonium + 5,10-Methylenetetrahydrofolate  (cytoplasm)

9. Glycyl-tRNA synthetase, EC 6.1.1.14
   ATP + Glycine + tRNA(Gly) → Diphosphate + AMP + Glycyl-tRNA(Gly)  (cytoplasm)

10. L-hydroxyproline reductase (NAD), EC 1.5.1.12, 1.5.1.2
   2 H+ + NADH + L-1-Pyrroline-3-hydroxy-5-carboxylate → NAD+ + trans-4-Hydroxy-L-proline  (cytoplasm)

11. L-hydroxyproline reductase (NADP), EC 1.5.1.12, 1.5.1.2
   2 H+ + NADPH + L-1-Pyrroline-3-hydroxy-5-carboxylate → NADP+ + trans-4-Hydroxy-L-proline  (cytoplasm)

12. homoserine kinase, EC 2.7.1.39
   ATP + L-Homoserine → H+ + ADP + O-Phospho-L-homoserine  (cytoplasm)

13. threonine synthase, EC 4.2.3.1
   H2O + O-Phospho-L-homoserine → Phosphate + L-Threonine  (cytoplasm)

14. L-threonine deaminase, EC 4.3.1.19
   L-Threonine → 2-Oxobutanoate + Ammonium  (cytoplasm)

15. Threonyl-tRNA synthetase, EC 6.1.1.3
   ATP + L-Threonine + tRNA(Thr) → Diphosphate + AMP + L-Threonyl-tRNA(Thr)  (cytoplasm)

16. phosphoglycerate dehydrogenase reversible, EC 1.1.1.95
   NAD+ + 3-Phospho-D-glycerate → H+ + NADH + 3-Phosphohydroxypyruvate  (cytoplasm)

17. puta3, EC 1.2.1.88, 1.5.1.12
   H2O + NAD+ + L-Glutamate 5-semialdehyde → 2 H+ + L-Glutamate + NADH  (cytoplasm)

18. Seryl-tRNA synthetase, EC 6.1.1.11
   ATP + L-Serine + tRNA(Ser) → Diphosphate + AMP + L-Seryl-tRNA(Ser)  (cytoplasm)

19. L-1-pyrroline-3-hydroxy-5-carboxylate:NAD+ oxidoreductase
   2 H2O + NAD+ + L-1-Pyrroline-3-hydroxy-5-carboxylate → H+ + NADH + L-erythro-4-Hydroxyglutamate  (cytoplasm)

20. L-erythro-4-Hydroxyglutamate:2-oxoglutarate aminotransferase, EC 2.6.1.23
   2-Oxoglutarate + L-erythro-4-Hydroxyglutamate → L-Glutamate + 4-Hydroxy-2-oxoglutarate  (cytoplasm)

21. L-erythro-4-Hydroxyglutamate:NAD+ oxidoreductase
   H+ + NADH + L-erythro-4-Hydroxyglutamate ⇌ H2O + NAD+ + L-4-Hydroxyglutamate semialdehyde  (cytoplasm)

22. L-1-pyrroline-3-hydroxy-5-carboxylate:NADP+ oxidoreductase
   2 H2O + NADP+ + L-1-Pyrroline-3-hydroxy-5-carboxylate → H+ + NADPH + L-erythro-4-Hydroxyglutamate  (cytoplasm)

23. pyrroline-5-carboxylate reductase(nadph), EC 1.5.1.2
   2 H+ + NADPH + 1-Pyrroline-5-carboxylate → NADP+ + L-Proline  (cytoplasm)

24. Proline dehydrogenase, EC 1.5.-.-, 1.5.99.8
   L-Proline + FAD → H+ + 1-Pyrroline-5-carboxylate + FADH2  (cytoplasm)

25. pyrroline-5-carboxylate reductase(nadh), EC 1.5.1.2, 1.5.99.8
   2 H+ + NADH + 1-Pyrroline-5-carboxylate → NAD+ + L-Proline  (cytoplasm)

26. Prolyl-tRNA synthetase, EC 6.1.1.15
   ATP + L-Proline + tRNA(Pro) → Diphosphate + AMP + L-Prolyl-tRNA(Pro)  (cytoplasm)